Heriocheircanceri (maureencarey/paradigm): Transport, Inner Membrane
Organism: an organism or community that the file does not name
7 reactions and 1 gene.
The model file names no subsystems; reactions are grouped by the subsystem or pathway that their identifiers have in BiGG, VMH, KEGG or MetaCyc, so a group may be only a fragment of its pathway.

- ATP [cytosol] + H2O [cytosol] + Phosphatidylserine (ditetradecanoyl, n-C14:0) [cytosol] → ADP [cytosol] + H+ [cytosol] + Phosphate [cytosol] + Phosphatidylserine (ditetradecanoyl, n-C14:0) [periplasm]. Phosphatidylserine transport via ABC system (n-C14:0, periplasm), encoded by A0H76_142-t39_1-p1. MetaNetX MNXR103219.
- ATP [cytosol] + H2O [cytosol] + Phosphatidylserine (dioctadecanoyl, n-C18:0) [cytosol] → ADP [cytosol] + H+ [cytosol] + Phosphate [cytosol] + Phosphatidylserine (dioctadecanoyl, n-C18:0) [periplasm]. Phosphatidylserine transport via ABC system (n-C18:0, periplasm), encoded by A0H76_142-t39_1-p1. MetaNetX MNXR103223.
- ATP [cytosol] + H2O [cytosol] + Phosphatidylserine (ditetradec-7-enoyl, n-C14:1) [cytosol] → ADP [cytosol] + H+ [cytosol] + Phosphate [cytosol] + Phosphatidylserine (ditetradec-7-enoyl, n-C14:1) [periplasm]. Phosphatidylserine transport via ABC system (n-C14:1, periplasm), encoded by A0H76_142-t39_1-p1. MetaNetX MNXR103220.
- ATP [cytosol] + H2O [cytosol] + Phosphatidylserine (dihexadec-9-enoyl, n-C16:1) [cytosol] → ADP [cytosol] + H+ [cytosol] + Phosphate [cytosol] + Phosphatidylserine (dihexadec-9-enoyl, n-C16:1) [periplasm]. Phosphatidylserine transport via ABC system (n-C16:1, periplasm), encoded by A0H76_142-t39_1-p1. MetaNetX MNXR103222.
- ATP [cytosol] + H2O [cytosol] + Phosphatidylserine (didodecanoyl, n-C12:0) [cytosol] → ADP [cytosol] + H+ [cytosol] + Phosphate [cytosol] + Phosphatidylserine (didodecanoyl, n-C12:0) [periplasm]. Phosphatidylserine transport via ABC system (n-C12:0, periplasm), encoded by A0H76_142-t39_1-p1. MetaNetX MNXR103218.
- ATP [cytosol] + H2O [cytosol] + Phosphatidylserine (dihexadecanoyl, n-C16:0) [cytosol] → ADP [cytosol] + H+ [cytosol] + Phosphate [cytosol] + Phosphatidylserine (dihexadecanoyl, n-C16:0) [periplasm]. Phosphatidylserine transport via ABC system (n-C16:0, periplasm), encoded by A0H76_142-t39_1-p1. MetaNetX MNXR103221.
- ATP [cytosol] + H2O [cytosol] + Phosphatidylserine (dioctadec-11-enoyl, n-C18:1) [cytosol] → ADP [cytosol] + H+ [cytosol] + Phosphate [cytosol] + Phosphatidylserine (dioctadec-11-enoyl, n-C18:1) [periplasm]. Phosphatidylserine transport via ABC system (n-C18:1, periplasm), encoded by A0H76_142-t39_1-p1. MetaNetX MNXR103224.